LPlantarum (Anna-cell/mimeco): anandamide biosynthesis II
Organism: an organism or community that the file does not name
21 reactions and 1 gene.

reaction | equation | compartment | EC | gene rule | PMID
rxn05971_c0: CDP-choline:1,2-diacyl-sn-glycerol cholinephosphotransferase | CDPcholine + 1,2-Diacyl-sn-glycerol => H+ + CMP + Lecithin | cytosol | 2.7.8.2, 2.7.8.16 | WP_003640988.1 | -
rxn06141_c0: Acyl-CoA:2-acyl-sn-glycerol-3-phosphate O-acyltransferase | Acyl-CoA + 2-Acyl-sn-glycerol 3-phosphate => H+ + CoA + 1,2-diacyl-sn-glycerol 3-phosphate | cytosol | 2.3.1.51 | - | -
rxn06652_c0: CDP-choline:1-alkyl-2-acetylglycerol cholinephosphotransferase | CDPcholine + 1-Alkyl-2-acetyl-sn-glycerol <=> H+ + CMP + 2-Acetyl-1-alkyl-sn-glycero-3-phosphocholine | cytosol | 2.7.8.2, 2.7.8.16 | WP_003640988.1 | -
rxn06812_c0: CMP-N-trimethyl-2-aminoethylphosphonate:1,2-diacylglycerol cholinephosphotransferase | 1,2-Diacyl-sn-glycerol + CMP-2-trimethylaminoethylphosphonate <=> H+ + CMP + Diacylglyceryl-2-trimethylaminoethylphosphonate | cytosol | 2.7.8.2, 2.7.8.16 | WP_003640988.1 | -
rxn07266_c0: rxn07266 | CDPcholine + 1-Alkyl-2-acylglycerol <=> H+ + CMP + 1-Radyl-2-acyl-sn-glycero-3-phosphocholine | cytosol | 2.7.8.2, 2.7.8.16 | WP_003640988.1 | -
rxn08083_c0: 1-tetradecanoyl-sn-glycerol 3-phosphate O-acyltransferase (n-C12:0) | H+ + Dodecanoyl-ACP + 1-dodecanoyl-sn-glycerol 3-phosphate => ACP + 1,2-didodecanoyl-sn-glycerol 3-phosphate | cytosol | 2.3.1.51 | - | -
rxn08084_c0: 1-tetradecanoyl-sn-glycerol 3-phosphate O-acyltransferase (n-C14:0) | H+ + Myristoyl-ACP + 1-tetradecanoyl-sn-glycerol 3-phosphate <=> ACP + 1,2-ditetradecanoyl-sn-glycerol 3-phosphate | cytosol | 2.3.1.51 | - | -
rxn08085_c0: 1-tetradec-7-enoyl-sn-glycerol 3-phosphate O-acyltransferase (n-C14:1) | Tetradecenoyl-ACP + 1-tetradec-7-enoyl-sn-glycerol 3-phosphate => ACP + 1,2-ditetradec-7-enoyl-sn-glycerol 3-phosphate | cytosol | 2.3.1.51 | - | -
rxn08086_c0: 1-hexadecanoyl-sn-glycerol 3-phosphate O-acyltransferase (n-C16:0) | Palmitoyl-ACP + 1-hexadecanoyl-sn-glycerol 3-phosphate => ACP + 1,2-dihexadecanoyl-sn-glycerol 3-phosphate | cytosol | 2.3.1.51 | - | -
rxn08087_c0: 1-hexadec-7-enoyl-sn-glycerol 3-phosphate O-acyltransferase (n-C16:1) | Hexadecenoyl-ACP + 1-hexadec-9-enoyl-sn-glycerol 3-phosphate => ACP + 1,2-dihexadec-9-enoyl-sn-glycerol 3-phosphate | cytosol | 2.3.1.51 | - | -
rxn08088_c0: 1-octadecanoyl-sn-glycerol 3-phosphate O-acyltransferase (n-C18:0) | H+ + Octadecanoyl-ACP + 1-octadecanoyl-sn-glycerol 3-phosphate => ACP + 1,2-dioctadecanoyl-sn-glycerol 3-phosphate | cytosol | 2.3.1.51 | - | -
rxn08089_c0: 1-octadec-7-enoyl-sn-glycerol 3-phosphate O-acyltransferase (n-C18:1) | Octadecenoyl-ACP + 1-octadec-11-enoyl-sn-glycerol 3-phosphate => ACP + 1,2-dioctadec-11-enoyl-sn-glycerol 3-phosphate | cytosol | 2.3.1.51 | - | -
rxn10211_c0: palmitoyl-1-acylglycerol-3-phosphate O-acyltransferase | Palmitoyl-CoA + 1-hexadecanoyl-sn-glycerol 3-phosphate => CoA + 1,2-dihexadecanoyl-sn-glycerol 3-phosphate | cytosol | 2.3.1.51 | - | -
rxn10212_c0: myristoyl-1-acylglycerol-3-phosphate O-acyltransferase | H+ + Myristoyl-CoA + 1-tetradecanoyl-sn-glycerol 3-phosphate => CoA + 1,2-ditetradecanoyl-sn-glycerol 3-phosphate | cytosol | 2.3.1.51 | - | -
rxn10213_c0: stearoyl-1-acylglycerol-3-phosphate O-acyltransferase | H+ + strcoa + 1-octadecanoyl-sn-glycerol 3-phosphate => CoA + 1,2-dioctadecanoyl-sn-glycerol 3-phosphate | cytosol | 2.3.1.51 | - | -
rxn10214_c0: isoheptadecanoyl-1-acylglycerol-3-phosphate O-acyltransferase | fa11coa + 1-isoheptadecanoyl-sn-glycerol 3-phosphate => H+ + CoA + 1,2-diisoheptadecanoyl-sn-glycerol 3-phosphate | cytosol | 2.3.1.51 | - | -
rxn10215_c0: anteisoheptadecanoyl-1-acylglycerol-3-phosphate O-acyltransferase | fa12coa + 1-anteisoheptadecanoyl-sn-glycerol 3-phosphate => H+ + CoA + 1,2-dianteisoheptadecanoyl-sn-glycerol 3-phosphate | cytosol | 2.3.1.51 | - | -
rxn10216_c0: isotetradecanoyl-1-acylglycerol-3-phosphate O-acyltransferase | fa1coa + 1-isotetradecanoyl-sn-glycerol 3-phosphate => H+ + CoA + 1,2-diisotetradecanoyl-sn-glycerol 3-phosphate | cytosol | 2.3.1.51 | - | -
rxn10217_c0: isopentadecanoyl-1-acylglycerol-3-phosphate O-acyltransferase | fa3coa + 1-isopentadecanoyl-sn-glycerol 3-phosphate => H+ + CoA + 1,2-diisopentadecanoyl-sn-glycerol 3-phosphate | cytosol | 2.3.1.51 | - | -
rxn10218_c0: anteisopentadecanoyl-1-acylglycerol-3-phosphate O-acyltransferase | fa4coa + 1-anteisopentadecanoyl-sn-glycerol 3-phosphate => H+ + CoA + 1,2-dianteisopentadecanoyl-sn-glycerol 3-phosphate | cytosol | 2.3.1.51 | - | -
rxn10219_c0: isohexadecanoyl-1-acylglycerol-3-phosphate O-acyltransferase | fa6coa + 1-isohexadecanoyl-sn-glycerol 3-phosphate => H+ + CoA + 1,2-diisohexadecanoyl-sn-glycerol 3-phosphate | cytosol | 2.3.1.51 | - | -